KBase model GCF_000954135.1: Phenylalanine, tyrosine and tryptophan biosynthesis
Organism: Ralstonia mannitolilytica
18 reactions and 19 genes.
The model file names no subsystems; reactions are grouped by the subsystem or pathway that their identifiers have in BiGG, VMH, KEGG or MetaCyc, so a group may be only a fragment of its pathway.

1. ATP:shikimate 3-phosphotransferase (rxn01739_c0), EC 2.7.1.71
   ATP + Shikimate <-> ADP + H+ + 3-phosphoshikimate  (cytosol)
   Genes: TK49_RS00490

2. Phosphoenolpyruvate:3-phosphoshikimate 5-O-(1-carboxyvinyl)-transferase (rxn02476_c0), EC 2.5.1.19
   Phosphoenolpyruvate + 3-phosphoshikimate <-> Phosphate + 5-O--1-Carboxyvinyl-3-phosphoshikimate  (cytosol)
   Genes: aroA

3. 5-O-(1-Carboxyvinyl)-3-phosphoshikimate phosphate-lyase (chorismate-forming) (rxn01255_c0), EC 4.2.3.5
   5-O--1-Carboxyvinyl-3-phosphoshikimate -> Phosphate + Chorismate  (cytosol)
   Genes: aroC

4. Chorismate pyruvate-lyase (amino-accepting) (rxn00727_c0), EC 4.1.3.27
   L-Glutamine + Chorismate -> Pyruvate + L-Glutamate + H+ + Anthranilate  (cytosol)
   Genes: trpE and TK49_RS00055

5. N-(5-Phospho-D-ribosyl)anthranilate:pyrophosphate phosphoribosyl-transferase (rxn00791_c0), EC 2.4.2.18
   Anthranilate + PRPP -> PPi + H+ + N-5-phosphoribosyl-anthranilate  (cytosol)
   Genes: trpD

6. N-(5-Phospho-beta-D-ribosyl)anthranilate ketol-isomerase (rxn02508_c0), EC 5.3.1.24
   N-5-phosphoribosyl-anthranilate <-> 1-(2-carboxyphenylamino)-1-deoxyribulose 5-phosphate  (cytosol)
   Genes: TK49_RS13555

7. 1-(2-Carboxyphenylamino)-1-deoxy-D-ribulose-5-phosphate carboxy-lyase(cyclizing) (rxn02507_c0), EC 4.1.1.48
   H+ + 1-(2-carboxyphenylamino)-1-deoxyribulose 5-phosphate -> H2O + CO2 + Indoleglycerol phosphate  (cytosol)
   Genes: trpC

8. (1S,2R)-1-C-(indol-3-yl)glycerol 3-phosphate D-glyceraldehyde-3-phosphate-lyase (rxn01682_c0), EC 4.1.2.8, 4.2.1.20
   Indoleglycerol phosphate <-> Glyceraldehyde3-phosphate + indol  (cytosol)
   Genes: trpA and trpB

9. L-serine hydro-lyase (adding indole; L-tryptophan-forming) (rxn00474_c0), EC 4.2.1.122, 4.2.1.20
   L-Serine + indol -> H2O + L-Tryptophan  (cytosol)
   Genes: trpA and trpB

10. Chorismate pyruvatemutase (rxn01256_c0), EC 5.4.99.5
   Chorismate -> Prephenate  (cytosol)
   Genes: TK49_RS18560

11. Prephenate:NAD+ oxidoreductase(decarboxylating) (rxn01268_c0), EC 1.3.1.12
   NAD + Prephenate -> NADH + CO2 + p-hydroxyphenylpyruvate  (cytosol)
   Genes: TK49_RS08790

12. Prephenate:NADP+ oxidoreductase(decarboxylating) (rxn01269_c0), EC 1.3.1.13
   NADP + Prephenate -> NADPH + CO2 + p-hydroxyphenylpyruvate  (cytosol)
   Genes: TK49_RS08790

13. prephenate hydro-lyase (decarboxylating; phenylpyruvate-forming) (rxn01000_c0), EC 4.2.1.51, 4.2.1.91
   H+ + Prephenate -> H2O + CO2 + Phenylpyruvate  (cytosol)
   Genes: pheA or TK49_RS15770

14. chorismate pyruvate-lyase (amino-accepting; anthranilate-forming) (rxn00726_c0), EC 4.1.3.27
   NH3 + Chorismate -> H2O + Pyruvate + H+ + Anthranilate  (cytosol)
   Genes: trpE and TK49_RS00055

15. Shikimate:NADP+ 3-oxidoreductase (rxn01740_c0), EC 1.1.1.25, 1.1.1.282
   NADP + Shikimate <-> NADPH + H+ + 3-Dehydroshikimate  (cytosol)
   Genes: aroE

16. Phosphoenolpyruvate:D-erythrose-4-phosphate C-(1-carboxyvinyl)transferase (phosphate hydrolysing, 2-carboxy-2-oxoethyl-forming) (rxn01332_c0), EC 2.5.1.54, 4.1.2.15
   H2O + Phosphoenolpyruvate + D-Erythrose4-phosphate -> Phosphate + DAHP  (cytosol)
   Genes: TK49_RS20810 and aroG

17. 2-Dehydro-3-deoxy-D-arabino-heptonate 7-phosphate phosphate-lyase (cyclyzing) (rxn02212_c0), EC 4.2.3.4
   DAHP -> Phosphate + 5-Dehydroquinate  (cytosol)
   Genes: aroB

18. 3-Dehydroquinate hydro-lyase (rxn02213_c0), EC 4.2.1.10
   5-Dehydroquinate -> H2O + 3-Dehydroshikimate  (cytosol)
   Genes: aroQ

Genes: trpA, trpB, TK49_RS00490, TK49_RS08790, aroB, trpE, TK49_RS00055, TK49_RS18560, aroE, pheA, TK49_RS15770, aroC, TK49_RS13555, trpD, aroA, aroQ, TK49_RS20810, aroG, trpC